One subsystem of reducedModel-iJO-EX_glc(e)-aerobic (zakandrewking/optSwap), a genome-scale metabolic model of Escherichia coli str. K-12 substr. MG1655: 38 reactions and 29 genes.

- D-Alanyl-D-alanine + H2O -> 2 D-Alanine in the cytosol. D-alanine-D-alanine dipeptidase (EC 3.4.13.22), encoded by ddpX [b1488].
- H2O + two disacharide linked murein units, tripeptide crosslinked tetrapeptide (A2pm->D-ala) (middle of chain) -> two linked disacharide tetrapeptide and tripeptide murein units (uncrosslinked, middle of chain) in the periplasm. murein D,D-endopeptidase (murein3px4p) (periplasm), encoded by dacB [b3182] or mepA [b2328] or pbpG [b2134].
- two linked disacharide tetrapeptide and tripeptide murein units (uncrosslinked, middle of chain) -> N-Acetyl-D-glucosamine(anhydrous)N-Acetylmuramyl-tripeptide + N-Acetyl-D-glucosamine(anhydrous)N-Acetylmuramyl-tetrapeptide in the periplasm. murein lytic transglycosylase (murein4p3p) (periplasm), encoded by emtA [b1193] or mltF [b2558] or mltC [b2963] or slt [b4392] or mltA [b2813] or mltB [b2701].
- N-Acetyl-D-glucosamine(anhydrous)N-Acetylmuramyl-tripeptide + H2O -> L-alanine-D-glutamate-meso-2,6-diaminoheptanedioate + N-Acetyl-D-glucosamine(anhydrous)N-Acetylmuramic acid in the periplasm. N-Acetyl-D-glucosamine(anhydrous)N-Acetylmuramyl-tripeptide amidase (periplasm), encoded by amiA [b2435] or amiC [b2817] or amiB [b4169].
- ATP [cytosol] + H2O [cytosol] + L-alanine-D-glutamate-meso-2,6-diaminoheptanedioate [periplasm] -> L-alanine-D-glutamate-meso-2,6-diaminoheptanedioate [cytosol] + ADP [cytosol] + H+ [cytosol] + Phosphate [cytosol]. tripeptide (LalaDgluMdap) transport via ABC system (periplasm), encoded by mppA [b1329] and oppB [b1244] and oppC [b1245] and oppD [b1246] and oppF [b1247].
- L-alanine-D-glutamate-meso-2,6-diaminoheptanedioate + H2O -> meso-2,6-Diaminoheptanedioate + L-alanine-D-glutamate in the cytosol. L-alanyl-gamma-D-glutamyl-meso-diaminopimelate hydrolase, encoded by mpaA [b1326].
- L-alanine-D-glutamate -> L-alanine-L-glutamate in the cytosol. L-alanyl-gamma-glutamate epimerase (EC 5.1.1.20), encoded by ycjG [b1325].
- L-alanine-L-glutamate + H2O -> L-Alanine + L-Glutamate in the cytosol. L-alanyl-gamma-L-glutamate peptidase (EC 3.4.13.18), encoded by pepD [b0237].
- L-alanine-D-glutamate-meso-2,6-diaminoheptanedioate + ATP + UDP-N-acetylmuramate -> ADP + H+ + Phosphate + UDP-N-acetylmuramoyl-L-alanyl-D-gamma-glutamyl-meso-2,6-diaminopimelate in the cytosol. UDP-N-acetylmuramate:L-alanyl-gamma-D-glutamyl-meso-diaminopimelate ligase, encoded by mpl [b4233].
- N-Acetyl-D-glucosamine(anhydrous)N-Acetylmuramic acid [periplasm] + H+ [periplasm] -> N-Acetyl-D-glucosamine(anhydrous)N-Acetylmuramic acid [cytosol] + H+ [cytosol]. GlcNAc-anhMurNAc transport in via proton symport (periplasm), encoded by ampG [b0433].
- N-Acetyl-D-glucosamine(anhydrous)N-Acetylmuramic acid + H2O -> N-Acetyl-D-glucosamine + 1,6-anhydrous-N-Acetylmuramate in the cytosol. N-Acetyl-D-glucosamine(anhydrous)N-Acetylmuramyl beta -1,4-N-acetylglucosaminidase, encoded by nagZ [b1107].
- N-Acetyl-D-glucosamine + ATP -> N-Acetyl-D-glucosamine 6-phosphate + ADP + H+ in the cytosol. N-acetylglucosamine kinase (EC 2.7.1.59), encoded by nagK [b1119].
- 1,6-anhydrous-N-Acetylmuramate + ATP + H2O -> N-acetylmuramate 6-phosphate + ADP + H+ in the cytosol. 1,6-anhydrous-N-Acetylmuramate kinase, encoded by anmK [b1640].
- N-Acetyl-D-glucosamine(anhydrous)N-Acetylmuramyl-tripeptide [periplasm] + H+ [periplasm] -> N-Acetyl-D-glucosamine(anhydrous)N-Acetylmuramyl-tripeptide [cytosol] + H+ [cytosol]. GlcNAc-anhMurNAc tripeptide transport in via proton symport (periplasm), encoded by ampG [b0433].
- N-Acetyl-D-glucosamine(anhydrous)N-Acetylmuramyl-tripeptide + H2O -> L-alanine-D-glutamate-meso-2,6-diaminoheptanedioate + N-Acetyl-D-glucosamine(anhydrous)N-Acetylmuramic acid in the cytosol. N-Acetyl-D-glucosamine(anhydrous)N-Acetylmuramyl-tripeptide amidase, encoded by ampD [b0110].
- N-Acetyl-D-glucosamine(anhydrous)N-Acetylmuramyl-tripeptide + H2O -> N-Acetyl-D-glucosamine + 1,6-anhydrous-N-Acetylmuramyl-tripeptide in the cytosol. N-Acetyl-D-glucosamine(anhydrous)N-Acetylmuramyl-tripeptide beta -1,4-N-acetylglucosaminidase, encoded by nagZ [b1107].
- 1,6-anhydrous-N-Acetylmuramyl-tripeptide + H2O -> L-alanine-D-glutamate-meso-2,6-diaminoheptanedioate + 1,6-anhydrous-N-Acetylmuramate in the cytosol. anhydrous-N-Acetylmuramyl-tripeptide amidase, encoded by ampD [b0110].
- N-Acetyl-D-glucosamine(anhydrous)N-Acetylmuramyl-tetrapeptide + H2O -> L-alanine-D-glutamate-meso-2,6-diaminoheptanedioate-D-alanine + N-Acetyl-D-glucosamine(anhydrous)N-Acetylmuramic acid in the periplasm. N-Acetyl-D-glucosamine(anhydrous)N-Acetylmuramyl-tetrapeptide amidase (periplasm), encoded by amiA [b2435] or amiC [b2817] or amiB [b4169].
- L-alanine-D-glutamate-meso-2,6-diaminoheptanedioate-D-alanine + H2O -> L-alanine-D-glutamate-meso-2,6-diaminoheptanedioate + D-Alanine in the periplasm. tetrapeptide L,D-carboxypeptidase (periplasm), no gene assigned.
- ATP [cytosol] + H2O [cytosol] + L-alanine-D-glutamate-meso-2,6-diaminoheptanedioate-D-alanine [periplasm] -> L-alanine-D-glutamate-meso-2,6-diaminoheptanedioate-D-alanine [cytosol] + ADP [cytosol] + H+ [cytosol] + Phosphate [cytosol]. tetrapeptide (LalaDgluMdapDala) transport via ABC system (periplasm), encoded by oppA [b1243] and oppB [b1244] and oppC [b1245] and oppD [b1246] and oppF [b1247].
- L-alanine-D-glutamate-meso-2,6-diaminoheptanedioate-D-alanine + H2O -> L-alanine-D-glutamate-meso-2,6-diaminoheptanedioate + D-Alanine in the cytosol. tetrapeptide L,D-carboxypeptidase, encoded by ldcA [b1192].
- L-alanine-D-glutamate-meso-2,6-diaminoheptanedioate-D-alanine + ATP + UDP-N-acetylmuramate -> ADP + H+ + Phosphate + UDP-N-acetylmuramoyl-L-alanyl-D-gamma-glutamyl-meso-2,6-diaminopimelate-D-alanine in the cytosol. UDP-N-acetylmuramate:L-alanyl-gamma-D-glutamyl-meso-diaminopimelate-D-alanine ligase, encoded by mpl [b4233].
- H2O + UDP-N-acetylmuramoyl-L-alanyl-D-gamma-glutamyl-meso-2,6-diaminopimelate-D-alanine -> D-Alanine + UDP-N-acetylmuramoyl-L-alanyl-D-gamma-glutamyl-meso-2,6-diaminopimelate in the cytosol. UDP-N-acetylmuramoyl-L-alanyl-D-gamma-glutamyl-meso-2,6-diaminopimelate-D-alanine L,D-carboxypeptidase, encoded by ldcA [b1192].
- N-Acetyl-D-glucosamine(anhydrous)N-Acetylmuramyl-tetrapeptide + H2O -> D-Alanine + N-Acetyl-D-glucosamine(anhydrous)N-Acetylmuramyl-tripeptide in the periplasm. N-Acetyl-D-glucosamine(anhydrous)N-Acetylmuramyl-tetrapeptide L,D-carboxypeptidase (periplasmic), no gene assigned.
- N-Acetyl-D-glucosamine(anhydrous)N-Acetylmuramyl-tetrapeptide [periplasm] + H+ [periplasm] -> N-Acetyl-D-glucosamine(anhydrous)N-Acetylmuramyl-tetrapeptide [cytosol] + H+ [cytosol]. GlcNAc-anhMurNAc tetrapeptide transport in via proton symport (periplasm), encoded by ampG [b0433].
- N-Acetyl-D-glucosamine(anhydrous)N-Acetylmuramyl-tetrapeptide + H2O -> L-alanine-D-glutamate-meso-2,6-diaminoheptanedioate-D-alanine + N-Acetyl-D-glucosamine(anhydrous)N-Acetylmuramic acid in the cytosol. N-Acetyl-D-glucosamine(anhydrous)N-Acetylmuramyl-tetrapeptide amidase, encoded by ampD [b0110].
- N-Acetyl-D-glucosamine(anhydrous)N-Acetylmuramyl-tetrapeptide + H2O -> D-Alanine + N-Acetyl-D-glucosamine(anhydrous)N-Acetylmuramyl-tripeptide in the cytosol. N-Acetyl-D-glucosamine(anhydrous)N-Acetylmuramyl-tetrapeptide L,D-carboxypeptidase, encoded by ldcA [b1192].
- N-Acetyl-D-glucosamine(anhydrous)N-Acetylmuramyl-tetrapeptide + H2O -> N-Acetyl-D-glucosamine + 1,6-anhydrous-N-Acetylmuramyl-tetrapeptide in the cytosol. N-Acetyl-D-glucosamine(anhydrous)N-Acetylmuramyl-tetrapeptide beta -1,4-N-acetylglucosaminidase, encoded by nagZ [b1107].
- 1,6-anhydrous-N-Acetylmuramyl-tetrapeptide + H2O -> L-alanine-D-glutamate-meso-2,6-diaminoheptanedioate-D-alanine + 1,6-anhydrous-N-Acetylmuramate in the cytosol. anhydrous-N-Acetylmuramyl-tetrapeptide amidase, encoded by ampD [b0110].
- 1,6-anhydrous-N-Acetylmuramyl-tetrapeptide + H2O -> D-Alanine + 1,6-anhydrous-N-Acetylmuramyl-tripeptide in the cytosol. anhydrous-N-Acetylmuramyl-tetrapeptide L,D-carboxypeptidase, encoded by ldcA [b1192].
- H2O + two disacharide linked murein units, pentapeptide crosslinked tetrapeptide (A2pm->D-ala) (middle of chain) -> two linked disacharide pentapeptide and tetrapeptide murein units (uncrosslinked, middle of chain) in the periplasm. murein D,D-endopeptidase (murein5px4p) (periplasm), encoded by dacB [b3182] or mepA [b2328] or pbpG [b2134].
- H2O + three disacharide linked murein units (tetrapeptide crosslinked tetrapeptide (A2pm->D-ala) & tetrapeptide corsslinked tetrapeptide (A2pm->D-ala)) (middle of chain) -> three disacharide linked murein units (tetrapeptide crosslinked tetrapeptide (A2pm->D-ala), one uncrosslinked tetrapaptide) (middle of chain) in the periplasm. murein D,D-endopeptidase (murein4px4px4p) (periplasm), encoded by dacB [b3182] or mepA [b2328] or pbpG [b2134].
- three disacharide linked murein units (tetrapeptide crosslinked tetrapeptide (A2pm->D-ala), one uncrosslinked tetrapaptide) (middle of chain) -> N-Acetyl-D-glucosamine(anhydrous)N-Acetylmuramyl-tetrapeptide + two disacharide linked murein units, tetrapeptide corsslinked tetrapeptide (A2pm->D-ala) (middle of chain) in the periplasm. murein lytic transglycosylase (murein4px4p4p) (periplasm), encoded by mltB [b2701] or emtA [b1193] or mltC [b2963] or mltF [b2558] or slt [b4392] or mltA [b2813].
- H2O + two disacharide linked murein units, tetrapeptide corsslinked tetrapeptide (A2pm->D-ala) (middle of chain) -> two linked disacharide tetrapeptide murein units (uncrosslinked, middle of chain) in the periplasm. murein D,D-endopeptidase (murein4px4p) (periplasm), encoded by dacB [b3182] or mepA [b2328] or pbpG [b2134].
- two linked disacharide tetrapeptide murein units (uncrosslinked, middle of chain) -> 2 N-Acetyl-D-glucosamine(anhydrous)N-Acetylmuramyl-tetrapeptide in the periplasm. murein lytic transglycosylase (murein4p4p) (periplasm), encoded by mltF [b2558] or mltC [b2963] or slt [b4392] or mltA [b2813] or mltB [b2701] or emtA [b1193].
- H2O + two disacharide linked murein units, tripeptide crosslinked tripeptide (A2pm->A2pm) (middle of chain) -> two linked disacharide tripeptide murein units (uncrosslinked, middle of chain) in the periplasm. murein L,D-endopeptidase (murein3px3p) (periplasm), no gene assigned.
- two linked disacharide tripeptide murein units (uncrosslinked, middle of chain) -> 2 N-Acetyl-D-glucosamine(anhydrous)N-Acetylmuramyl-tripeptide in the periplasm. murein lytic transglycosylase (murein3p3p) (periplasm), encoded by emtA [b1193] or mltC [b2963] or mltF [b2558] or slt [b4392] or mltA [b2813] or mltB [b2701].
- H2O + two disacharide linked murein units, pentapeptide corsslinked tripeptide (A2pm->A2pm) (middle of chain) -> two linked disacharide pentapeptide and tripeptide murein units (uncrosslinked, middle of chain) in the periplasm. murein L,D-endopeptidase (murein5px3p) (periplasm), no gene assigned.

Genes: mppA, oppB, oppC, oppD, oppF, ldcA, oppA, nagK, ampD, amiA, amiC, amiB, nagZ, ampG, ddpX, ycjG, anmK, mpaA, pepD, dacB, mepA, pbpG, mltF, mltC, slt, mltA, mltB, emtA, mpl

Subsystem: Murein Recycling